Tyrosine metabolism in Salmonella enterica subsp enterica serovar Agona str 71 E 05
Subsystem of AGORA2 Salmonella enterica subsp enterica serovar Agona str 71 E 05, a genome-scale metabolic model of Salmonella enterica subsp enterica serovar Agona str 71 E 05, version 2.01. It holds 20 reactions and 29 genes.

- 3,4-Dihydroxymandelaldehyde + proton + Nicotinamide adenine dinucleotide - reduced <-> 3,4-Dihydroxyphenylethyleneglycol + Nicotinamide adenine dinucleotide in the cytosol. 3, 4-Dihydroxyphenylethyleneglycol:NAD+ Oxidoreductase (EC 1.1.1.1), encoded by SA71_RS12440 or SA71_RS13415 or WP_000864936.1 or SA71_RS21175 or WP_000152567.1. Rhea 31150; KEGG R04880; MetaNetX MNXR94833.
- 3-Hydroxyphenylacetate + proton + Nicotinamide adenine dinucleotide - reduced + O2 -> (3,4-dihydroxyphenyl)acetate + Water + Nicotinamide adenine dinucleotide in the cytosol. 3-Hydroxyphenylacetate,NADH:oxygen oxidoreductase (3-hydroxylating) (EC 1.14.13.3), encoded by SA71_RS15150. MetaNetX MNXR15304.
- (3,4-dihydroxyphenyl)acetate + O2 -> 5-Carboxymethyl-2-hydroxymuconate semialdehyde + proton in the cytosol. 3,4-dihydroxyphenylacetate 2,3-dioxygenase (EC 1.13.11.15), encoded by (SA71_RS15170 or WP_000516978.1) or (WP_000516978.1 or SA71_RS15170). MetaNetX MNXR56777.
- 5-Carboxymethyl-2-hydroxymuconate semialdehyde + Water + Nicotinamide adenine dinucleotide -> 5-Carboxymethyl-2-hydroxymuconate + 2 proton + Nicotinamide adenine dinucleotide - reduced in the cytosol. 4 carboxy 2 hydroxymuconate 6 semialdehyde dehydrogenase (EC 1.1.1.312), encoded by WP_000723524.1 or SA71_RS15165. MetaNetX MNXR56603.
- 5-Carboxymethyl-2-hydroxymuconate <-> 5-Carboxy-2-oxohept-3-enedioate in the cytosol. 5 carboxymethyl 2 hydroxymuconate delta isomerase (EC 5.3.3.10), encoded by SA71_RS15175. MetaNetX MNXR81415.
- 5-Carboxy-2-oxohept-3-enedioate + proton -> 2-Hydroxyhepta-2-4-dienedioate + Carbon dioxide in the cytosol. 5 carboxy 2 oxohept 3 enedioate decarboxylation (EC 4.1.1.68), encoded by SA71_RS15160. MetaNetX MNXR85217.
- 2-Hydroxyhepta-2-4-dienedioate <-> 2-Oxohept-3-ene-1,7-dioate in the cytosol. 2-hydroxyhepta-2,4-diene-1,7-dioate isomerase (EC 4.1.1.68), encoded by SA71_RS15160 or WP_000679210.1. MetaNetX MNXR85184.
- 2-Oxohept-3-ene-1,7-dioate + Water -> 2,4-Dihydroxyhept-2-enedioate in the cytosol. 2-oxo-hept-3-ene-1,7-dioate hydratase (EC 4.2.1.-), encoded by SA71_RS15180 or WP_000884794.1. MetaNetX MNXR83522.
- 2,4-Dihydroxyhept-2-enedioate -> Pyruvate + Succinic semialdehyde in the cytosol. 2,4-dihydroxyhept-2-ene-1,7-dioic acid aldolase (EC 4.1.2.52), encoded by SA71_RS15185. MetaNetX MNXR59271.
- 2,5-dihydroxybenzoate + O2 <-> proton + Maleylpyruvate in the cytosol. Gentisate:oxygen 1,2-oxidoreductase (decyclizing), encoded by WP_001289857.1 or SA71_RS17480.
- Maleylpyruvate <-> 3-Fumarylpyruvate in the cytosol. 3-Maleylpyruvate cis-trans-isomerase, encoded by WP_000861341.1 or WP_000969432.1.
- L-Arogenate + Nicotinamide adenine dinucleotide <-> Carbon dioxide + Nicotinamide adenine dinucleotide - reduced + L-tyrosine in the cytosol. Arogenate dehydrogenase (NAD+) (EC 1.3.1.43), encoded by 1265635.3.2535_10_23.peg. MetaNetX MNXR7251.
- S-Adenosyl-L-methionine + Nicotinamide adenine dinucleotide phosphate - reduced + L-tyrosine <-> 5-Deoxyadenosine + proton + Iminoglycine + L-methionine + Nicotinamide adenine dinucleotide phosphate + p-Cresol in the cytosol. 2-iminoacetate synthase, encoded by 1265635.3.4661.peg.
- 2-Oxoglutarate + L-tyrosine <-> 3-(4-hydroxyphenyl)pyruvate + L-glutamate in the cytosol. Tyrosine Transaminase (EC 2.6.1.1, 2.6.1.5, 2.6.1.57, 2.6.1.9), encoded by 1265635.3.2343_16.peg or 1265635.3.3079_21.peg or 1265635.3.3503_20.peg. KEGG R00734; MetaNetX MNXR105000.
- 2 3-(4-hydroxyphenyl)pyruvate + O2 -> 2 4-hydroxyphenylacetate + 2 Carbon dioxide in the cytosol. 4-Hydroxyphenylpyruvate:oxygen oxidoreductase (decarboxylating), encoded by WP_000815324.1.
- 4-hydroxyphenylacetate + proton + Nicotinamide adenine dinucleotide - reduced + O2 -> (3,4-dihydroxyphenyl)acetate + Water + Nicotinamide adenine dinucleotide in the cytosol. 4-hydroxyphenylacetate,nadh[c]:oxygen oxidoreductase (3-hydroxylating) (EC 1.14.13.3), encoded by SA71_RS15150. MetaNetX MNXR72011.
- Nicotinamide adenine dinucleotide + Prephenate -> 3-(4-hydroxyphenyl)pyruvate + Carbon dioxide + Nicotinamide adenine dinucleotide - reduced in the cytosol. prephenate dehydrogenase (EC 1.3.1.12), encoded by 1265635.3.2535_10_23.peg. MetaNetX MNXR4402.
- Nicotinamide adenine dinucleotide phosphate + Prephenate -> 3-(4-hydroxyphenyl)pyruvate + Carbon dioxide + Nicotinamide adenine dinucleotide phosphate - reduced in the cytosol. PrephenateNADP+ oxidoreductase(decarboxylating) (EC 1.3.1.13), encoded by SA71_RS12285. MetaNetX MNXR4403.
- ATP + proton + Protein tyrosine <-> Protein Tyrosine Phosphate + ADP in the cytosol. ATP:[protein]-L-tyrosine O-phosphotransferase (receptor-type), encoded by WP_001145339.1.
- S-Adenosyl-L-methionine + Tyramine -> N-methyltyraminium + S-Adenosyl-L-homocysteine + proton in the cytosol. Catechol O-Methyltransferase (EC 2.1.1.6), encoded by SA71_RS16680. MetaNetX MNXR7608.

Genes: 1265635.3.4661.peg, SA71_RS12440, SA71_RS13415, WP_000864936.1, SA71_RS21175, WP_000152567.1, WP_000815324.1, SA71_RS15150, WP_000723524.1, SA71_RS15165, SA71_RS15160, SA71_RS15175, SA71_RS15185, SA71_RS15170, WP_000516978.1, WP_001289857.1, SA71_RS17480, WP_000679210.1, 1265635.3.2535_10_23.peg, WP_000861341.1, WP_000969432.1, SA71_RS15180, WP_000884794.1, SA71_RS12285, WP_001145339.1, SA71_RS16680, 1265635.3.2343_16.peg, 1265635.3.3079_21.peg, 1265635.3.3503_20.peg